AGORA2 Escherichia coli 2726950: Starch and sucrose metabolism
Organism: Escherichia coli 2726950
27 reactions and 32 genes.

1. 1,4-beta-D-Glucan glucohydrolase, EC 3.2.1.21
   cellobiose + Water => 2 D-glucose  (cytosol)
   Genes: WP_032243912.1
   MetaNetX MNXR6106

2. beta-glucosidase (methyl-alpha-D-glucoside), EC 3.2.1.21
   Water + alpha-Methyl-D-glucoside <=> D-glucose + methanol  (cytosol)
   Genes: WP_032243912.1
   MetaNetX MNXR94312

3. beta-glucosidase, EC 3.2.1.21
   Water + beta-Methylglucoside <=> D-glucose + methanol  (cytosol)
   Genes: WP_032243912.1
   MetaNetX MNXR94313

4. Maltose phosphorylase, EC 2.4.1.8
   Maltose + hydrogenphosphate <=> beta D-Glucose 1-phosphate + D-glucose  (cytosol)
   Genes: EC2726950_RS08770 and EC2726950_RS08770
   MetaNetX MNXR93724

5. alpha,alpha-Trehalose:orthophosphate beta-D-glucosyltransferase, EC 2.4.1.64
   hydrogenphosphate + Trehalose <=> beta D-Glucose 1-phosphate + D-glucose  (cytosol)
   Genes: EC2726950_RS08770 and EC2726950_RS08770
   MetaNetX MNXR93767

6. Sucrose:sucrose 1F-beta-D-fructosyltransferase
   2 Sucrose <=> 1F-beta-D-Fructosylsucrose + D-glucose  (cytosol)
   Genes: WP_001307697.1 or EC2726950_RS06485

7. beta-glucoside kinase, cellobiose kinase
   ATP + cellobiose => 6-Phospho-beta-D-glucosyl-(1,4)-D-glucose + ADP + proton  (cytosol)
   Genes: EC2726950_RS07405 or WP_001116592.1
   MetaNetX MNXR26477

8. glycogen synthase (ADPGlc), EC 2.4.1.21
   ADP alpha-D-glucoside(2-) => ADP + Glycogen + proton  (cytosol)
   Genes: EC2726950_RS20415
   MetaNetX MNXR80378

9. glycogen phosphorylase
   Glycogen + hydrogenphosphate => D-Glucose 1-phosphate  (cytosol)
   Genes: (WP_001634784.1 or EC2726950_RS20360) or (EC2726950_RS20410 or WP_001411470.1)
   MetaNetX MNXR93939

10. 3 phospho D glyceroyl phosphate alpha D glucose 1 phosphate 6 phosphotransferase
   3-Phospho-D-glyceroyl phosphate + D-Glucose 1-phosphate => 3-Phospho-D-glycerate + Alpha-D-Glucose 1,6-bisphosphate  (cytosol)
   Genes: EC2726950_RS22965

11. D Glucose 1 phosphate D glucose 1 phosphate 6 phosphotransferase irreversible
   2 D-Glucose 1-phosphate + proton => Alpha-D-Glucose 1,6-bisphosphate + D-glucose  (cytosol)
   Genes: WP_000037562.1

12. Maltodextrin phosphorylase (maltopentaose), EC 2.4.1.1
   maltopentaose + hydrogenphosphate <=> D-Glucose 1-phosphate + Maltotetraose  (cytosol)
   Genes: EC2726950_RS20360 or WP_001634784.1
   MetaNetX MNXR83380

13. Maltodextrin phosphorylase (maltohexaose), EC 2.4.1.1
   Maltohexaose + hydrogenphosphate <=> D-Glucose 1-phosphate + maltopentaose  (cytosol)
   Genes: WP_001634784.1 or EC2726950_RS20360
   MetaNetX MNXR39735

14. Maltodextrin phosphorylase (maltoheptaose), EC 2.4.1.1
   maltoheptaose + hydrogenphosphate <=> D-Glucose 1-phosphate + Maltohexaose  (cytosol)
   Genes: WP_001634784.1 or EC2726950_RS20360
   MetaNetX MNXR39736

15. Amylomaltase (maltohexaose), EC 2.4.1.25
   Maltose + Maltohexaose => D-glucose + maltoheptaose  (cytosol)
   Genes: EC2726950_RS20355
   MetaNetX MNXR94166

16. Amylomaltase (maltopentaose), EC 2.4.1.25
   Maltose + maltopentaose => D-glucose + Maltohexaose  (cytosol)
   Genes: EC2726950_RS20355
   MetaNetX MNXR94165

17. Amylomaltase (maltotetraose), EC 2.4.1.25
   Maltose + Maltotetraose => D-glucose + maltopentaose  (cytosol)
   Genes: EC2726950_RS20355
   MetaNetX MNXR94164

18. maltose-6-phosphate hydrolase, EC 3.2.1.122
   Water + Maltose 6-phosphate => D-Glucose 6-phosphate + D-glucose  (cytosol)
   MetaNetX MNXR93691

19. alpha,alpha-trehalose-phosphate synthase (UDP-forming), EC 2.4.1.15
   D-Glucose 6-phosphate + UDPglucose => proton + alpha,alpha-Trehalose 6-phosphate + UDP  (cytosol)
   Genes: EC2726950_RS12100
   MetaNetX MNXR69996

20. trehalose-6-phosphate hydrolase, EC 3.2.1.93
   Water + alpha,alpha-Trehalose 6-phosphate => D-Glucose 6-phosphate + D-glucose  (cytosol)
   Genes: EC2726950_RS24700
   MetaNetX MNXR93690

21. trehalose-phosphatase, EC 3.1.3.12
   Water + alpha,alpha-Trehalose 6-phosphate => hydrogenphosphate + Trehalose  (cytosol)
   Genes: EC2726950_RS12105 or WP_001295645.1
   MetaNetX MNXR5121

22. maltose trehalose isomerase, EC 5.4.99.16
   Trehalose <=> Maltose  (cytosol)
   Genes: EC2726950_RS17400 or WP_000073223.1
   MetaNetX MNXR3648

23. Amylomaltase (maltotriose), EC 2.4.1.25
   Maltose + maltotriose => D-glucose + Maltotetraose  (cytosol)
   Genes: EC2726950_RS20355
   MetaNetX MNXR94163

24. Alpha-Glucosidase, EC 3.2.1.20
   Water + Maltose => 2 D-glucose  (cytosol)
   Genes: WP_000380843.1 or EC2726950_RS03745 or EC2726950_RS05305
   KEGG R00028; MetaNetX MNXR101350

25. maltose O-acetyltransferase, EC 2.3.1.79
   Acetyl-CoA + Maltose <=> Acetyl-maltose + Coenzyme A  (cytosol)
   Genes: EC2726950_RS04030 or WP_000102564.1
   MetaNetX MNXR3392

26. Alpha, Alpha-Trehalase, EC 3.2.1.28
   Water + Trehalose => 2 D-glucose  (cytosol)
   Genes: (WP_000934216.1 or EC2726950_RS08030 or WP_000841723.1) or EC2726950_RS20875 or (EC2726950_RS10190 or WP_001413295.1)
   KEGG R06103; MetaNetX MNXR95163

27. UDPglucose Pyrophosphohydrolase, EC 3.6.1.45, 3.6.1.8, 3.6.1.9
   Water + UDPglucose => D-Glucose 1-phosphate + 2 proton + UMP  (cytosol)
   Genes: EC2726950_RS04140
   KEGG R00287; MetaNetX MNXR105070